Caprolactam degradation in Burkholderia cepacia (strain J2315 / LMG 16656)
Subsystem of Path2Models BMID000000141094, a genome-scale metabolic model of Burkholderia cepacia (strain J2315 / LMG 16656). It holds 4 reactions and 15 genes.
The model assigns no subsystems; reactions are grouped by the KEGG pathway of their KEGG reaction, so a group may be only a fragment of its pathway. Arrows are two-way because the pipeline did not curate directions.

- H2O + 2,3-didehydroadipoyl-CoA ⇌ 3-hydroxyadipyl-CoA in the intracellular. (3S)-3-hydroxyacyl-CoA hydro-lyase (EC 4.2.1.17), encoded by BCAL0409 or BCAL0687 or BCAM1632 or BCAM1634.
- H(+) + NADH(2-) + 3-oxoadipyl-CoA(5-) ⇌ 3-hydroxyadipyl-CoA + NAD(+) in the intracellular. (S)-3-hydroxyacyl-CoA:NAD+ oxidoreductase (EC 1.1.1.157, 1.1.1.35), encoded by BCAM0656 or BCAM1712 or BCAM2293 or BCAS0607 or MetaCyc_GJI4_4278_MONOMER or MetaCyc_GJI4_5924_MONOMER or MetaCyc_GJI4_744_MONOMER or MetaCyc_GJI4_1265_MONOMER.
- H2O + NADP(+) + 6-oxohexanoate ⇌ 2 H(+) + adipate(2-) + NADPH in the intracellular. 6-oxohexanoate:NADP oxidoreductase (EC 1.2.1.4, 1.2.1.63), encoded by BCAM1264 or BCAM2514.
- H2O + hexano-6-lactone ⇌ H(+) + 6-hydroxyhexanoate in the intracellular. epsilon-Caprolactone lactonohydrolase (EC 3.1.1.-, 3.1.1.17), encoded by BCAM2586.